Carbon metabolism - Roseburia intestinalis XB6B4
KEGG pathway rix01200
Organism: Roseburia intestinalis XB6B4 (Prokaryotes > Bacteria > Clostridia > Roseburia)
Derived from the reference map by orthology, which does not show that the pathway is active here.
Class: Pathway map

Carbon metabolism is the most basic aspect of life. This map presents an overall view of central carbon metabolism, where the number of carbons is shown for each compound denoted by a circle, excluding a cofactor (CoA, CoM, THF, or THMPT) that is replaced by an asterisk. The map contains carbon utilization pathways of glycolysis (map00010), pentose phosphate pathway (map00030), and citrate cycle (map00020), and six known carbon fixation pathways (map00710 and map00720) as well as some pathways of methane metabolism (map00680). The six carbon fixation pathways are: (1) reductive pentose phosphate cycle (Calvin cycle) in plants and cyanobacteria that perform oxygenic photosynthesis, (2) reductive citrate cycle in photosynthetic green sulfur bacteria and some chemolithoautotrophs, (3) 3-hydroxypropionate bi-cycle in photosynthetic green nonsulfur bacteria, two variants of 4-hydroxybutyrate pathways in Crenarchaeota called (4) hydroxypropionate-hydroxybutyrate cycle and (5) dicarboxylate-hydroxybutyrate cycle, and (6) reductive acetyl-CoA pathway in methanogenic bacteria.

Pentose phosphate pathway, non-oxidative phase, fructose-6P => ribose-5P (module M00007, complete in this genome)
Step 1: D-Fructose 6-phosphate + D-Glyceraldehyde 3-phosphate <=> D-Erythrose 4-phosphate + D-Xylulose 5-phosphate (R01067, EC 2.2.1.1). Catalysed by transketolase: RO1_01550, RO1_01560, RO1_27580, RO1_27590.
Step 2: D-Erythrose 4-phosphate + D-Fructose 6-phosphate <=> Sedoheptulose 7-phosphate + D-Glyceraldehyde 3-phosphate. Sedoheptulose 7-phosphate + D-Glyceraldehyde 3-phosphate <=> D-Erythrose 4-phosphate + D-Fructose 6-phosphate (R08575, EC 2.2.1.2). Catalysed by transaldolase: RO1_27570.
Step 3: Sedoheptulose 7-phosphate + D-Glyceraldehyde 3-phosphate <=> D-Ribose 5-phosphate + D-Xylulose 5-phosphate (R01641, EC 2.2.1.1). Catalysed by transketolase: RO1_01550, RO1_01560, RO1_27580, RO1_27590.
Step 4: D-Xylulose 5-phosphate <=> D-Ribulose 5-phosphate. D-Ribulose 5-phosphate <=> D-Xylulose 5-phosphate (R01529, EC 5.1.3.1). Catalysed by ribulose-phosphate 3-epimerase: RO1_39460.
Step 5: D-Ribulose 5-phosphate <=> D-Ribose 5-phosphate. D-Ribose 5-phosphate <=> D-Ribulose 5-phosphate (R01056, EC 5.3.1.6). Catalysed by ribose 5-phosphate isomerase B: RO1_39560.

Serine biosynthesis, glycerate-3P => serine (module M00020, complete in this genome)
Step 1: 3-Phospho-D-glycerate => 3-Phosphonooxypyruvate. 3-Phospho-D-glycerate + NAD+ <=> 3-Phosphonooxypyruvate + NADH + H+ (R01513, EC 1.1.1.95). Catalysed by D-3-phosphoglycerate dehydrogenase / 2-oxoglutarate reductase: RO1_05310.
Step 2: 3-Phosphonooxypyruvate => O-Phospho-L-serine. O-Phospho-L-serine + 2-Oxoglutarate <=> 3-Phosphonooxypyruvate + L-Glutamate (R04173, EC 2.6.1.52). Catalysed by phosphoserine aminotransferase: RO1_05300.
Step 3: O-Phospho-L-serine => L-Serine. O-Phospho-L-serine + H2O <=> L-Serine + Orthophosphate (R00582, EC 3.1.3.3). Catalysed by phosphoserine / homoserine phosphotransferase: RO1_22950.

Cysteine biosynthesis, serine => cysteine (module M00021, complete in this genome)
Step 1: L-Serine => O-Acetyl-L-serine. L-Serine + Acetyl-CoA <=> O-Acetyl-L-serine + CoA (R00586, EC 2.3.1.30). Catalysed by serine O-acetyltransferase: RO1_22440.
Step 2: O-Acetyl-L-serine + Hydrogen sulfide => L-Cysteine. O-Acetyl-L-serine + Hydrogen sulfide <=> L-Cysteine + Acetate (R00897, EC 2.5.1.47). Catalysed by cysteine synthase: RO1_42310.

Phosphate acetyltransferase-acetate kinase pathway, acetyl-CoA => acetate (module M00579, complete in this genome)
Step 1: Acetyl-CoA <=> Acetyl phosphate. Acetyl-CoA + Orthophosphate <=> CoA + Acetyl phosphate (R00230, EC 2.3.1.8). Catalysed by phosphate acetyltransferase: RO1_01130.
Step 2: Acetyl phosphate <=> Acetate. ATP + Acetate <=> ADP + Acetyl phosphate (R00315, EC 2.7.2.1). Catalysed by acetate kinase: RO1_22690.

Glycolysis (Embden-Meyerhof pathway), glucose => pyruvate (module M00001, partly present)
Step 1: alpha-D-Glucose => alpha-D-Glucose 6-phosphate. ATP + alpha-D-Glucose <=> ADP + alpha-D-Glucose 6-phosphate (R01786, EC 2.7.1.2). Catalysed by glucokinase: RO1_41270, RO1_41480.
Step 2: alpha-D-Glucose 6-phosphate <=> D-Fructose 6-phosphate (R13199, EC 5.3.1.9). Catalysed by glucose-6-phosphate isomerase: RO1_19460.
Step 3: D-Fructose 6-phosphate => D-Fructose 1,6-bisphosphate. ATP + D-Fructose 6-phosphate <=> ADP + D-Fructose 1,6-bisphosphate (R00756, EC 2.7.1.11). Catalysed by 6-phosphofructokinase 1: RO1_25700; ATP-dependent phosphofructokinase / diphosphate-dependent phosphofructokinase: RO1_01220, RO1_04120.
Step 4: D-Fructose 1,6-bisphosphate <=> Glycerone phosphate + D-Glyceraldehyde 3-phosphate (R01068, EC 4.1.2.13). Catalysed by fructose-bisphosphate aldolase, class II: RO1_24870.
Step 5: Glycerone phosphate <=> D-Glyceraldehyde 3-phosphate. Reaction R01015. No gene is listed for this step.
Step 6: D-Glyceraldehyde 3-phosphate <=> 3-Phospho-D-glyceroyl phosphate. D-Glyceraldehyde 3-phosphate + Orthophosphate + NAD+ <=> 3-Phospho-D-glyceroyl phosphate + NADH + H+ (R01061, EC 1.2.1.12). Catalysed by glyceraldehyde 3-phosphate dehydrogenase (phosphorylating): RO1_27430.
Step 7: 3-Phospho-D-glyceroyl phosphate <=> 3-Phospho-D-glycerate. ATP + 3-Phospho-D-glycerate <=> ADP + 3-Phospho-D-glyceroyl phosphate (R01512, EC 2.7.2.3). Catalysed by phosphoglycerate kinase: RO1_27440.
Step 8: 3-Phospho-D-glycerate <=> 2-Phospho-D-glycerate. 2-Phospho-D-glycerate <=> 3-Phospho-D-glycerate (R01518, EC 5.4.2.11, 5.4.2.12). Catalysed by 2,3-bisphosphoglycerate-dependent phosphoglycerate mutase: RO1_16940; 2,3-bisphosphoglycerate-independent phosphoglycerate mutase: RO1_27480.
Step 9: 2-Phospho-D-glycerate <=> Phosphoenolpyruvate. 2-Phospho-D-glycerate <=> Phosphoenolpyruvate + H2O (R00658, EC 4.2.1.11). Catalysed by enolase 1/2/3: RO1_27160, RO1_36490.
Step 10: Phosphoenolpyruvate => Pyruvate. ATP + Pyruvate <=> ADP + Phosphoenolpyruvate (R00200, EC 2.7.1.40). Catalysed by pyruvate kinase: RO1_02930.

Semi-phosphorylative Entner-Doudoroff pathway, gluconate => glycerate-3P (module M00308, partly present)
Step 1: D-Gluconic acid => 2-Dehydro-3-deoxy-D-gluconate. Reaction R01538. No gene is listed for this step.
Step 2: 2-Dehydro-3-deoxy-D-gluconate => 2-Dehydro-3-deoxy-6-phospho-D-gluconate. ATP + 2-Dehydro-3-deoxy-D-gluconate <=> ADP + 2-Dehydro-3-deoxy-6-phospho-D-gluconate (R01541, EC 2.7.1.45). Catalysed by 2-dehydro-3-deoxygluconokinase: RO1_21640, RO1_21650.
Step 3: 2-Dehydro-3-deoxy-6-phospho-D-gluconate <=> D-Glyceraldehyde 3-phosphate + Pyruvate (R05605, EC 4.1.2.14). Catalysed by 2-dehydro-3-deoxyphosphogluconate aldolase / (4S)-4-hydroxy-2-oxoglutarate aldolase: RO1_17310.
Step 4: D-Glyceraldehyde 3-phosphate <=> 3-Phospho-D-glyceroyl phosphate. Reaction R01061 (RO1_27430), as in step 6 of module M00001.
Step 5: 3-Phospho-D-glyceroyl phosphate <=> 3-Phospho-D-glycerate. Reaction R01512 (RO1_27440), as in step 7 of module M00001.

Citrate cycle, first carbon oxidation, oxaloacetate => 2-oxoglutarate (module M00010, partly present)
Step 1: Oxaloacetate + Acetyl-CoA <=> Citrate. Citrate + CoA <=> Acetyl-CoA + H2O + Oxaloacetate (R00351, EC 2.3.3.1, 2.3.3.3, 2.3.3.5). Catalysed by citrate synthase: RO1_33800; 2-methylcitrate synthase: RO1_11370, RO1_15320; citrate (Re)-synthase: RO1_15050.
Step 2: Citrate => Isocitrate. Reaction R01325 then R01900 or R01324. No gene is listed for this step.
Step 3: Isocitrate => 2-Oxoglutarate. Isocitrate + NADP+ <=> Oxalosuccinate + NADPH + H+ (R01899, EC 1.1.1.42). Catalysed by isocitrate dehydrogenase: RO1_15030. Then: Oxalosuccinate <=> 2-Oxoglutarate + CO2 (R00268, EC 1.1.1.42). Catalysed by isocitrate dehydrogenase: RO1_15030. Alternatively: Isocitrate + NADP+ <=> 2-Oxoglutarate + CO2 + NADPH + H+ (R00267, EC 1.1.1.42). Catalysed by isocitrate dehydrogenase: RO1_15030.

Further reactions
  Fumarate <=> (S)-Malate. (S)-Malate <=> Fumarate + H2O (R01082, EC 4.2.1.2). Catalysed by fumarate hydratase subunit alpha: RO1_24620; fumarate hydratase subunit beta: RO1_24630.
  Crotonoyl-CoA <=> (S)-3-Hydroxybutanoyl-CoA. (S)-3-Hydroxybutanoyl-CoA <=> Crotonoyl-CoA + H2O (R03026, EC 4.2.1.150). Catalysed by short-chain-enoyl-CoA hydratase: RO1_21290.
  Acetyl-CoA <=> Pyruvate. 2 Reduced ferredoxin + Acetyl-CoA + CO2 + 2 H+ <=> 2 Oxidized ferredoxin + Pyruvate + CoA (R01196, EC 1.2.7.1). Catalysed by pyruvate ferredoxin oxidoreductase alpha subunit: RO1_00510; pyruvate ferredoxin oxidoreductase gamma subunit: RO1_00520; pyruvate-ferredoxin/flavodoxin oxidoreductase: RO1_07500.
  D-Erythrose 4-phosphate + Glycerone phosphate => Sedoheptulose 1,7-bisphosphate. Sedoheptulose 1,7-bisphosphate <=> Glycerone phosphate + D-Erythrose 4-phosphate (R01829, EC 4.1.2.13). Catalysed by fructose-bisphosphate aldolase, class II: RO1_24870.
  Acetyl-CoA <=> Pyruvate. Pyruvate + CoA + Oxidized flavodoxin <=> Acetyl-CoA + CO2 + Reduced flavodoxin (R10866, EC 1.2.8.1). Catalysed by pyruvate-ferredoxin/flavodoxin oxidoreductase: RO1_07500.
  Pyruvate => Phosphoenolpyruvate. ATP + Pyruvate + Orthophosphate <=> AMP + Phosphoenolpyruvate + Diphosphate (R00206, EC 2.7.9.1). Catalysed by pyruvate, orthophosphate dikinase: RO1_07940.
  Glycine => L-Serine. 5,10-Methylenetetrahydrofolate + Glycine + H2O <=> Tetrahydrofolate + L-Serine (R00945, EC 2.1.2.1). Catalysed by glycine hydroxymethyltransferase: RO1_04060.
  D-Glucono-1,5-lactone 6-phosphate => 6-Phospho-D-gluconate. D-Glucono-1,5-lactone 6-phosphate + H2O <=> 6-Phospho-D-gluconate (R02035, EC 3.1.1.31). Catalysed by 6-phosphogluconolactonase: RO1_23160.
  (S)-Malate <=> Pyruvate. (S)-Malate + NAD+ <=> Pyruvate + CO2 + NADH + H+ (R00214, EC 1.1.1.38). Catalysed by malate dehydrogenase (oxaloacetate-decarboxylating): RO1_23780.
  Formate + Tetrahydrofolate => 10-Formyltetrahydrofolate. Tetrahydrofolate + Formate + ATP <=> ADP + Orthophosphate + 10-Formyltetrahydrofolate (R00943, EC 6.3.4.3). Catalysed by formate--tetrahydrofolate ligase: RO1_14910.
  10-Formyltetrahydrofolate => 5,10-Methenyltetrahydrofolate. 5,10-Methenyltetrahydrofolate + H2O <=> 10-Formyltetrahydrofolate + H+ (R01655, EC 3.5.4.9). Catalysed by methylenetetrahydrofolate dehydrogenase (NADP+) / methenyltetrahydrofolate cyclohydrolase: RO1_18160; methenyltetrahydrofolate cyclohydrolase: RO1_18170.
  5,10-Methenyltetrahydrofolate => 5,10-Methylenetetrahydrofolate. 5,10-Methylenetetrahydrofolate + NADP+ <=> 5,10-Methenyltetrahydrofolate + NADPH (R01220, EC 1.5.1.5). Catalysed by methylenetetrahydrofolate dehydrogenase (NADP+) / methenyltetrahydrofolate cyclohydrolase: RO1_18160.
  5,10-Methylenetetrahydrofolate => 5-Methyltetrahydrofolate. 5-Methyltetrahydrofolate + NAD+ <=> 5,10-Methylenetetrahydrofolate + NADH + H+ (R07168, EC 1.5.1.54). Catalysed by methylenetetrahydrofolate reductase (NADH): RO1_10400.
  Propanoyl-CoA => Propenoyl-CoA. Electron-transferring flavoprotein + Propanoyl-CoA <=> Reduced electron-transferring flavoprotein + Propenoyl-CoA (R04432, EC 1.3.8.1). Catalysed by butyryl-CoA dehydrogenase: RO1_16590.
  Oxaloacetate => Phosphoenolpyruvate. ATP + Oxaloacetate <=> ADP + Phosphoenolpyruvate + CO2 (R00341, EC 4.1.1.49). Catalysed by phosphoenolpyruvate carboxykinase (ATP): RO1_15280.
  D-Ribose 5-phosphate <=> 5-Phospho-alpha-D-ribose 1-diphosphate. ATP + D-Ribose 5-phosphate <=> AMP + 5-Phospho-alpha-D-ribose 1-diphosphate (R01049, EC 2.7.6.1). Catalysed by ribose-phosphate pyrophosphokinase: RO1_36680.
  Butanoyl-CoA => Crotonoyl-CoA. Butanoyl-CoA + FAD <=> FADH2 + Crotonoyl-CoA (R01175, EC 1.3.8.1). Catalysed by butyryl-CoA dehydrogenase: RO1_16590.
  (S)-3-Hydroxybutanoyl-CoA <=> Acetoacetyl-CoA. (S)-3-Hydroxybutanoyl-CoA + NADP+ <=> Acetoacetyl-CoA + NADPH + H+ (R01976, EC 1.1.1.157). Catalysed by 3-hydroxybutyryl-CoA dehydrogenase: RO1_16580.
  alpha-D-Glucose 6-phosphate <=> beta-D-Fructose 6-phosphate (R02740, EC 5.3.1.9). Catalysed by glucose-6-phosphate isomerase: RO1_19460.
  L-Serine => Ammonia + Pyruvate. L-Serine <=> Pyruvate + Ammonia (R00220, EC 4.3.1.17, 4.3.1.19). Catalysed by L-serine dehydratase: RO1_42650, RO1_42660; threonine dehydratase: RO1_22790.
  Ammonia => Carbamoyl phosphate. ATP + Ammonia + HCO3- <=> ADP + Carbamoyl phosphate + H2O (R00150, EC 2.7.2.2). Catalysed by carbamate kinase: RO1_02920.

Modules complete in this genome
  Serine biosynthesis, glycerate-3P => serine (M00020)
  Cysteine biosynthesis, serine => cysteine (M00021)
  PRPP biosynthesis, ribose-5P => PRPP (M00005)
  Pentose phosphate pathway, non-oxidative phase, fructose-6P => ribose-5P (M00007)
  Phosphate acetyltransferase-acetate kinase pathway, acetyl-CoA => acetate (M00579)
  Pyruvate oxidation, pyruvate => acetyl-CoA (M00307)
